# Biosynthesis of secondary metabolites - Isoptericola variabilis (part 2 of 2)
KEGG pathway iva01110
Organism: Isoptericola variabilis (Prokaryotes > Bacteria > Actinomycetota > Isoptericola)
Genes are placed on KEGG's reference pathway by orthology. The organism may not use every step.

Further reactions:
* Propanoyl-CoA + Acetyl-CoA <=> 2-Methylacetoacetyl-CoA. Propanoyl-CoA + Acetyl-CoA <=> CoA + 2-Methylacetoacetyl-CoA (R00927, EC 2.3.1.16). Catalysed by acetyl-CoA acyltransferase: Isova_1759.
* cis-beta-D-Glucosyl-2-hydroxycinnamate <=> cis-2-Hydroxycinnamate. cis-beta-D-Glucosyl-2-hydroxycinnamate + H2O <=> cis-2-Hydroxycinnamate + D-Glucose (R04998, EC 3.2.1.21). Catalysed by beta-glucosidase: Isova_1716, Isova_2295; beta-glucosidase: Isova_2287, Isova_2443.
* Acetaldehyde <=> Acetate. Acetaldehyde + NADP+ + H2O <=> Acetate + NADPH + H+ (R00711, EC 1.2.1.-). Catalysed by aldehyde dehydrogenase: Isova_0858.
* Malonyl-CoA <=> Dodecanoyl-[acyl-carrier protein]. Malonyl-CoA + Acetyl-CoA <=> Dodecanoyl-[acyl-carrier protein] (R11671). Catalysed by 3-oxoacyl-[acyl-carrier protein] reductase: Isova_0333, Isova_1408; [acyl-carrier-protein] S-malonyltransferase: Isova_1918.
* Phosphoenolpyruvate + Glycerone <=> Pyruvate + Glycerone phosphate (R01012, EC 2.7.1.121). Catalysed by phosphoenolpyruvate---glycerone phosphotransferase subunit DhaK: Isova_1171.
* Pyruvate <=> Phosphoenolpyruvate. ATP + Pyruvate <=> ADP + Phosphoenolpyruvate (R00200, EC 2.7.1.40). Catalysed by pyruvate kinase: Isova_1466.
* Pyruvate <=> Acetyl-CoA. Pyruvate + CoA + NAD+ <=> Acetyl-CoA + CO2 + NADH + H+ (R00209, EC 1.2.1.104). Catalysed by pyruvate dehydrogenase E1 component: Isova_1915; dihydrolipoyl dehydrogenase: Isova_2133; pyruvate dehydrogenase E2 component (dihydrolipoyllysine-residue acetyltransferase): Isova_1852.
* Oxaloacetate <=> Phosphoenolpyruvate. GTP + Oxaloacetate <=> GDP + Phosphoenolpyruvate + CO2 (R00431, EC 4.1.1.32). Catalysed by phosphoenolpyruvate carboxykinase (GTP): Isova_0528.
* Oxaloacetate <=> Phosphoenolpyruvate. ITP + Oxaloacetate <=> IDP + Phosphoenolpyruvate + CO2 (R00726, EC 4.1.1.32). Catalysed by phosphoenolpyruvate carboxykinase (GTP): Isova_0528.
* Dopamine <=> 3,4-Dihydroxyphenylacetaldehyde. Dopamine + H2O + Oxygen <=> 3,4-Dihydroxyphenylacetaldehyde + Ammonia + Hydrogen peroxide (R04300, EC 1.4.3.4). Catalysed by monoamine oxidase: Isova_0719.
* L-Tyrosine <=> 3-(4-Hydroxyphenyl)pyruvate. L-Tyrosine + 2-Oxoglutarate <=> 3-(4-Hydroxyphenyl)pyruvate + L-Glutamate (R00734, EC 2.6.1.9). Catalysed by histidinol-phosphate aminotransferase: Isova_0244, Isova_1314.
* Isopentenyl diphosphate + Geranyl diphosphate <=> 2-cis,6-trans-Farnesyl diphosphate. Geranyl diphosphate + Isopentenyl diphosphate <=> 2-cis,6-trans-Farnesyl diphosphate + Diphosphate (R08528, EC 2.5.1.68). Catalysed by short-chain Z-isoprenyl diphosphate synthase: Isova_2459.
* Dimethylallyl diphosphate <=> tRNA containing 6-isopentenyladenosine. Dimethylallyl diphosphate + tRNA adenine <=> Diphosphate + tRNA containing 6-isopentenyladenosine (R01122, EC 2.5.1.75). Catalysed by tRNA dimethylallyltransferase: Isova_1257.
* Dimethylallyl diphosphate <=> 1-Hydroxy-2-methyl-2-butenyl 4-diphosphate. Dimethylallyl diphosphate + 2 Oxidized ferredoxin + H2O <=> 1-Hydroxy-2-methyl-2-butenyl 4-diphosphate + 2 Reduced ferredoxin + 2 H+ (R08210, EC 1.17.7.4). Catalysed by 4-hydroxy-3-methylbut-2-en-1-yl diphosphate reductase: Isova_0909.
* Menaquinone <=> Menaquinol. Menaquinone + H+ + NADH <=> Menaquinol + NAD+ (R02964, EC 1.6.5.2). Catalysed by NAD(P)H dehydrogenase (quinone): Isova_0029.
* Phylloquinol <=> Phylloquinone. Phylloquinone + NADH + H+ <=> Phylloquinol + NAD+ (R03816, EC 1.6.5.2). Catalysed by NAD(P)H dehydrogenase (quinone): Isova_0029.
* 2-Oxoglutarate <=> Succinyl-CoA. 2-Oxoglutarate + CoA + NAD+ <=> Succinyl-CoA + CO2 + NADH + H+ (R08549, EC 1.2.1.105). Catalysed by dihydrolipoyl dehydrogenase: Isova_2133; multifunctional 2-oxoglutarate metabolism enzyme: Isova_2329.
* L-Glutamate <=> 2-Oxoglutarate. 2 L-Glutamate + NADP+ <=> L-Glutamine + 2-Oxoglutarate + NADPH + H+ (R00114, EC 1.4.1.13). Catalysed by glutamate synthase (NADPH) large chain: Isova_1464; glutamate synthase (NADPH) small chain: Isova_1465.
* L-Glutamate <=> L-Glutamyl 5-phosphate. ATP + L-Glutamate <=> ADP + L-Glutamyl 5-phosphate (R00239, EC 2.7.2.11). Catalysed by glutamate 5-kinase: Isova_2064.
* L-Glutamate <=> N-Acetyl-L-glutamate. Acetyl-CoA + L-Glutamate <=> CoA + N-Acetyl-L-glutamate (R00259, EC 2.3.1.1). Catalysed by amino-acid N-acetyltransferase: Isova_0537; glutamate N-acetyltransferase / amino-acid N-acetyltransferase: Isova_1340, Isova_2261.
* N-Acetyl-L-glutamate <=> N-Acetyl-L-glutamate 5-phosphate. ATP + N-Acetyl-L-glutamate <=> ADP + N-Acetyl-L-glutamate 5-phosphate (R02649, EC 2.7.2.8). Catalysed by acetylglutamate kinase: Isova_1341.
* Links L-2,4-Diaminobutanoate and 1,3-Diaminopropane. L-2,4-Diaminobutanoate <=> 1,3-Diaminopropane + CO2 (R07650, EC 4.1.1.86). Catalysed by L-2,4-diaminobutyrate decarboxylase: Isova_0622.
* Uroporphyrinogen I <=> Coproporphyrinogen I. Uroporphyrinogen I <=> Coproporphyrinogen I + 4 CO2 (R04972, EC 4.1.1.37). Catalysed by uroporphyrinogen decarboxylase: Isova_2858.
* Coproporphyrinogen III <=> Coproporphyrin III. Coproporphyrinogen III + 3 Oxygen <=> Coproporphyrin III + 3 Hydrogen peroxide (R04178, EC 1.3.3.15). Catalysed by protoporphyrinogen/coproporphyrinogen III oxidase: Isova_2859.
* Heme <=> Heme O. Heme + H2O + trans,trans-Farnesyl diphosphate <=> Heme O + Diphosphate (R07411, EC 2.5.1.141). Catalysed by heme o synthase: Isova_1497.
* Heme O <=> Heme A. Heme O + H2O + 2 Acceptor <=> Heme A + 2 Reduced acceptor (R07412, EC 1.17.99.9). Catalysed by heme a synthase: Isova_1363.
* 3-Phospho-D-glycerate <=> 3-Phospho-D-glyceroyl phosphate. ATP + 3-Phospho-D-glycerate <=> ADP + 3-Phospho-D-glyceroyl phosphate (R01512, EC 2.7.2.3). Catalysed by phosphoglycerate kinase: Isova_1488.
* 3-Phospho-D-glycerate <=> 3-Phosphonooxypyruvate. 3-Phospho-D-glycerate + NAD+ <=> 3-Phosphonooxypyruvate + NADH + H+ (R01513, EC 1.1.1.95). Catalysed by D-3-phosphoglycerate dehydrogenase / 2-oxoglutarate reductase: Isova_1267.
* L-Serine <=> Pyruvate. L-Serine <=> Pyruvate + Ammonia (R00220, EC 4.3.1.19). Catalysed by threonine dehydratase: Isova_2467.
* L-Serine <=> O-Phospho-L-serine. O-Phospho-L-serine + H2O <=> L-Serine + Orthophosphate (R00582, EC 3.1.3.3). Catalysed by phosphoserine phosphatase: Isova_1385.
* O-Phospho-L-serine <=> 3-Phosphonooxypyruvate. O-Phospho-L-serine + 2-Oxoglutarate <=> 3-Phosphonooxypyruvate + L-Glutamate (R04173, EC 2.6.1.52). Catalysed by phosphoserine aminotransferase: Isova_2582.
* L-Serine <=> L-Cysteine. L-Serine + Hydrogen sulfide <=> L-Cysteine + H2O (R00891, EC 4.2.1.22). Catalysed by cystathionine beta-synthase: Isova_2483.
* L-Serine <=> L-Cystathionine. L-Serine + L-Homocysteine <=> L-Cystathionine + H2O (R01290, EC 4.2.1.22). Catalysed by cystathionine beta-synthase: Isova_2483.
* L-Cystathionine <=> L-Homocysteine. L-Cystathionine + H2O <=> L-Homocysteine + Ammonia + Pyruvate (R01286, EC 4.4.1.13). Catalysed by cysteine-S-conjugate beta-lyase: Isova_2894.
* L-Homocysteine <=> L-Methionine. 5-Methyltetrahydrofolate + L-Homocysteine <=> Tetrahydrofolate + L-Methionine (R00946, EC 2.1.1.13). Catalysed by 5-methyltetrahydrofolate--homocysteine methyltransferase: Isova_1799.
* 2-(2'-Methylthio)ethylmalic acid <=> 3-(2'-Methylthio)ethylmalic acid (R08620, EC 4.2.1.170). Catalysed by 3-isopropylmalate/(R)-2-methylmalate dehydratase large subunit: Isova_2138.
* 2-Oxo-5-methylthiopentanoic acid <=> Homomethionine. 2-Oxo-5-methylthiopentanoic acid + L-Amino acid <=> Homomethionine + 2-Oxo acid (R08622, EC 2.6.1.-). Catalysed by branched-chain amino acid aminotransferase: Isova_1738, Isova_2177.
* L-Homocysteine <=> L-Methionine. 5-Methyltetrahydropteroyltri-L-glutamate + L-Homocysteine <=> Tetrahydropteroyltri-L-glutamate + L-Methionine (R04405, EC 2.1.1.14). Catalysed by 5-methyltetrahydropteroyltriglutamate--homocysteine methyltransferase: Isova_0066.
* D-Glycerate <=> 2-Phospho-D-glycerate. D-Glycerate + ATP <=> 2-Phospho-D-glycerate + ADP (R08572, EC 2.7.1.165). Catalysed by glycerate 2-kinase: Isova_2456.
* 2-Phospho-D-glycerate <=> Phosphoenolpyruvate. 2-Phospho-D-glycerate <=> Phosphoenolpyruvate + H2O (R00658, EC 4.2.1.11). Catalysed by enolase 1/2/3: Isova_2497.
* 2-Phospho-D-glycerate <=> 3-Phospho-D-glycerate (R01518, EC 5.4.2.11). Catalysed by 2,3-bisphosphoglycerate-dependent phosphoglycerate mutase: Isova_2638.
* Ammonia <=> L-Glutamine. L-Glutamine + H2O <=> L-Glutamate + Ammonia (R00256, EC 3.5.1.2, 6.3.5.5). Catalysed by carbamoyl-phosphate synthase large subunit: Isova_1605; carbamoyl-phosphate synthase small subunit: Isova_1606; phosphoribosylformylglycinamidine synthase subunit PurQ / glutaminase: Isova_0320.
* Acarbose <=> Acarbose 7IV-phosphate. ATP + Acarbose <=> ADP + Acarbose 7IV-phosphate (R11184, EC 2.7.1.187). Catalysed by acarbose 7IV-phosphotransferase: Isova_0272.
* L-Proline <=> (S)-1-Pyrroline-5-carboxylate. L-Proline + NAD+ <=> (S)-1-Pyrroline-5-carboxylate + NADH + H+ (R01248, EC 1.5.1.2). Catalysed by pyrroline-5-carboxylate reductase: Isova_0544.
* L-Proline <=> (S)-1-Pyrroline-5-carboxylate. L-Proline + NADP+ <=> (S)-1-Pyrroline-5-carboxylate + NADPH + H+ (R01251, EC 1.5.1.2). Catalysed by pyrroline-5-carboxylate reductase: Isova_0544.
* L-Proline <=> (S)-1-Pyrroline-5-carboxylate. L-Proline + Quinone <=> (S)-1-Pyrroline-5-carboxylate + Hydroquinone (R01253, EC 1.5.5.2). Catalysed by RHH-type transcriptional regulator, proline utilization regulon repressor / proline dehydrogenase / delta 1-pyrroline-5-carboxylate dehydrogenase: Isova_2445.
* ATP + Glycerol <=> ADP + sn-Glycerol 3-phosphate (R00847, EC 2.7.1.30). Catalysed by glycerol kinase: Isova_0533, Isova_1728.
* Links sn-Glycerol 3-phosphate and Glycerol. sn-Glycerol 3-phosphate + H2O <=> Glycerol + Orthophosphate (R00841, EC 3.1.3.21). Catalysed by glycerol-1-phosphatase: Isova_1351.
* Phosphatidate <=> CDP-diacylglycerol. CTP + Phosphatidate <=> Diphosphate + CDP-diacylglycerol (R01799, EC 2.7.7.41). Catalysed by phosphatidate cytidylyltransferase: Isova_1203.
* Phosphatidate <=> 1-Acyl-sn-glycerol 3-phosphate. Phosphatidate + CoA <=> 1-Acyl-sn-glycerol 3-phosphate + Acyl-CoA (R02241, EC 2.3.1.51). Catalysed by 1-acyl-sn-glycerol-3-phosphate acyltransferase: Isova_0070, Isova_1815.
* 1,2-Diacyl-sn-glycerol <=> Phosphatidate. ATP + 1,2-Diacyl-sn-glycerol <=> ADP + Phosphatidate (R02240, EC 2.7.1.107). Catalysed by diacylglycerol kinase (ATP): Isova_1547.
* ADP <=> ATP. ATP + NDP <=> ADP + Nucleoside triphosphate (R00331, EC 2.7.4.6). Catalysed by nucleoside-diphosphate kinase: Isova_1177.
* L-Glutamate 5-semialdehyde <=> L-Glutamyl 5-phosphate. L-Glutamate 5-semialdehyde + Orthophosphate + NADP+ <=> L-Glutamyl 5-phosphate + NADPH + H+ (R03313, EC 1.2.1.41). Catalysed by glutamate-5-semialdehyde dehydrogenase: Isova_2062.
* N-Acetyl-L-glutamate 5-semialdehyde <=> N-Acetyl-L-glutamate 5-phosphate. N-Acetyl-L-glutamate 5-semialdehyde + Orthophosphate + NADP+ <=> N-Acetyl-L-glutamate 5-phosphate + NADPH + H+ (R03443, EC 1.2.1.38). Catalysed by N-acetyl-gamma-glutamyl-phosphate reductase: Isova_1339.
* L-Ornithine <=> L-Proline. L-Ornithine <=> L-Proline + Ammonia (R00671, EC 4.3.1.12). Catalysed by ornithine cyclodeaminase: Isova_2937.
* sn-Glycerol 3-phosphate <=> Glycerone phosphate. sn-Glycerol 3-phosphate + NAD+ <=> Glycerone phosphate + NADH + H+ (R00842, EC 1.1.1.94). Catalysed by glycerol-3-phosphate dehydrogenase (NAD(P)+): Isova_2104.
* sn-Glycerol 3-phosphate <=> Glycerone phosphate. sn-Glycerol 3-phosphate + NADP+ <=> Glycerone phosphate + NADPH + H+ (R00844, EC 1.1.1.94). Catalysed by glycerol-3-phosphate dehydrogenase (NAD(P)+): Isova_2104.
* sn-Glycerol 3-phosphate <=> Glycerone phosphate. sn-Glycerol 3-phosphate + FAD <=> Glycerone phosphate + FADH2 (R00848, EC 1.1.5.3). Catalysed by glycerol-3-phosphate dehydrogenase: Isova_0535.
* D-Ribulose 5-phosphate <=> D-Xylulose 5-phosphate (R01529, EC 5.1.3.1). Catalysed by ribulose-phosphate 3-epimerase: Isova_1591.
* 2-Polyprenyl-6-methoxy-1,4-benzoquinone <=> 2-Polyprenyl-3-methyl-6-methoxy-1,4-benzoquinone. 2-Polyprenyl-6-methoxy-1,4-benzoquinone + S-Adenosyl-L-methionine <=> 2-Polyprenyl-3-methyl-6-methoxy-1,4-benzoquinone + S-Adenosyl-L-homocysteine (R08774). Catalysed by demethylmenaquinone methyltransferase / 2-methoxy-6-polyprenyl-1,4-benzoquinol methylase: Isova_0578.
* D-Fructose 1,6-bisphosphate <=> Glycerone phosphate + D-Glyceraldehyde 3-phosphate (R01068, EC 4.1.2.13). Catalysed by fructose-bisphosphate aldolase, class II: Isova_0308.
* D-Glyceraldehyde 3-phosphate <=> Glycerone phosphate (R01015, EC 5.3.1.1). Catalysed by triosephosphate isomerase (TIM): Isova_1489.
* D-Glyceraldehyde 3-phosphate <=> 3-Phospho-D-glyceroyl phosphate. D-Glyceraldehyde 3-phosphate + Orthophosphate + NAD+ <=> 3-Phospho-D-glyceroyl phosphate + NADH + H+ (R01061, EC 1.2.1.12). Catalysed by glyceraldehyde 3-phosphate dehydrogenase (phosphorylating): Isova_1487.
* D-Glyceraldehyde 3-phosphate + D-Fructose 6-phosphate <=> D-Erythrose 4-phosphate + D-Xylulose 5-phosphate. D-Fructose 6-phosphate + D-Glyceraldehyde 3-phosphate <=> D-Erythrose 4-phosphate + D-Xylulose 5-phosphate (R01067, EC 2.2.1.1). Catalysed by transketolase: Isova_0247, Isova_0248, Isova_1496, Isova_1730, Isova_1731.
* D-Glyceraldehyde 3-phosphate + Sedoheptulose 7-phosphate <=> D-Xylulose 5-phosphate + D-Ribose 5-phosphate. Sedoheptulose 7-phosphate + D-Glyceraldehyde 3-phosphate <=> D-Ribose 5-phosphate + D-Xylulose 5-phosphate (R01641, EC 2.2.1.1). Catalysed by transketolase: Isova_0247, Isova_0248, Isova_1496, Isova_1730, Isova_1731.
* D-Ribose 5-phosphate <=> 5-Phospho-alpha-D-ribose 1-diphosphate. ATP + D-Ribose 5-phosphate <=> AMP + 5-Phospho-alpha-D-ribose 1-diphosphate (R01049, EC 2.7.6.1). Catalysed by ribose-phosphate pyrophosphokinase: Isova_2504.
* D-Ribose 5-phosphate <=> D-Ribulose 5-phosphate (R01056, EC 5.3.1.6). Catalysed by ribose 5-phosphate isomerase B: Isova_1069.
* D-Glyceraldehyde 3-phosphate + Sedoheptulose 7-phosphate <=> D-Erythrose 4-phosphate + D-Fructose 6-phosphate. Sedoheptulose 7-phosphate + D-Glyceraldehyde 3-phosphate <=> D-Erythrose 4-phosphate + D-Fructose 6-phosphate (R08575, EC 2.2.1.2). Catalysed by transaldolase: Isova_1495.
* D-Fructose 6-phosphate <=> D-Fructose 1,6-bisphosphate. Diphosphate + D-Fructose 6-phosphate <=> Orthophosphate + D-Fructose 1,6-bisphosphate (R00764, EC 2.7.1.90). Catalysed by diphosphate-dependent phosphofructokinase: Isova_1814.
* L-2-Aminoadipate <=> 2-Oxoadipate. L-2-Aminoadipate + 2-Oxoglutarate <=> 2-Oxoadipate + L-Glutamate (R01939, EC 2.6.1.39). Catalysed by 2-aminoadipate transaminase: Isova_3012.
* 2-Oxoadipate <=> Glutaryl-CoA. 2-Oxoadipate + CoA + NAD+ <=> Glutaryl-CoA + CO2 + NADH + H+ (R01933, EC 1.2.1.-). Catalysed by dihydrolipoyl dehydrogenase: Isova_2133.
* Glutaryl-CoA <=> Crotonoyl-CoA. Glutaryl-CoA + Electron-transferring flavoprotein <=> Crotonoyl-CoA + Reduced electron-transferring flavoprotein + CO2 (R02488, EC 1.3.8.6). Catalysed by glutaryl-CoA dehydrogenase: Isova_1045, Isova_2754.
* Deacetylcephalosporin C <=> Cephalosporin C. Cephalosporin C + H2O <=> Deacetylcephalosporin C + Acetate (R03062, EC 3.1.1.41). Catalysed by cephalosporin-C deacetylase: Isova_2514.
* Cephalosporin C <=> (7R)-7-(5-Carboxy-5-oxopentanoyl)aminocephalosporinate. Cephalosporin C + H2O + Oxygen <=> (7R)-7-(5-Carboxy-5-oxopentanoyl)aminocephalosporinate + Ammonia + Hydrogen peroxide (R07400, EC 1.4.3.3). Catalysed by D-amino-acid oxidase: Isova_0185.
* Indole <=> L-Tryptophan. L-Serine + Indole <=> L-Tryptophan + H2O (R00674, EC 4.2.1.20). Catalysed by tryptophan synthase alpha chain: Isova_1462; tryptophan synthase beta chain: Isova_1461.
* L-Arginine <=> L-Citrulline. L-Arginine + H2O <=> L-Citrulline + Ammonia (R00552, EC 3.5.3.6). Catalysed by arginine deiminase: Isova_1842.
* Agmatine <=> Putrescine. Agmatine + H2O <=> Putrescine + Urea (R01157, EC 3.5.3.11). Catalysed by agmatinase: Isova_2276, Isova_2277.
* Propanoyl-CoA <=> (S)-Methylmalonyl-CoA. ATP + Propanoyl-CoA + HCO3- <=> ADP + Orthophosphate + (S)-Methylmalonyl-CoA (R01859, EC 6.4.1.3). Catalysed by acetyl-CoA/propionyl-CoA/long-chain acyl-CoA carboxylase, biotin carboxylase, biotin carboxyl carrier protein: Isova_0982; propionyl-CoA/long-chain acyl-CoA carboxylase carboxyl transferase subunit: Isova_0990.
* Prephenate <=> 3-(4-Hydroxyphenyl)pyruvate. Prephenate + NAD+ <=> 3-(4-Hydroxyphenyl)pyruvate + CO2 + NADH + H+ (R01728, EC 1.3.1.12). Catalysed by prephenate dehydrogenase: Isova_0938.
* Isocitrate <=> Oxalosuccinate. Isocitrate + NADP+ <=> Oxalosuccinate + NADPH + H+ (R01899, EC 1.1.1.42). Catalysed by isocitrate dehydrogenase: Isova_0343.
* Oxalosuccinate <=> 2-Oxoglutarate. Oxalosuccinate <=> 2-Oxoglutarate + CO2 (R00268, EC 1.1.1.42). Catalysed by isocitrate dehydrogenase: Isova_0343.
* (S)-Malate <=> Oxaloacetate. (S)-Malate + Quinone <=> Oxaloacetate + Hydroquinone (R00361, EC 1.1.5.4). Catalysed by malate dehydrogenase (quinone): Isova_2021.
* (S)-Malate <=> Fumarate. (S)-Malate <=> Fumarate + H2O (R01082, EC 4.2.1.2). Catalysed by fumarate hydratase, class II: Isova_0903.
* D-Glucose 1-phosphate <=> alpha-D-Glucose 6-phosphate (R00959, EC 5.4.2.2). Catalysed by phosphoglucomutase: Isova_0234.
* alpha-D-Glucose 6-phosphate <=> beta-D-Glucose 6-phosphate (R02739, EC 5.3.1.9). Catalysed by glucose-6-phosphate isomerase: Isova_2819.
* beta-D-Glucose 6-phosphate <=> D-Glucono-1,5-lactone 6-phosphate. beta-D-Glucose 6-phosphate + NADP+ <=> D-Glucono-1,5-lactone 6-phosphate + NADPH + H+ (R02736, EC 1.1.1.363, 1.1.1.49). Catalysed by glucose-6-phosphate 1-dehydrogenase: Isova_1494.
* D-Glucono-1,5-lactone 6-phosphate <=> 6-Phospho-D-gluconate. D-Glucono-1,5-lactone 6-phosphate + H2O <=> 6-Phospho-D-gluconate (R02035, EC 3.1.1.31). Catalysed by 6-phosphogluconolactonase: Isova_1492.
* 6-Phospho-D-gluconate <=> D-Ribulose 5-phosphate. 6-Phospho-D-gluconate + NADP+ <=> D-Ribulose 5-phosphate + CO2 + NADPH + H+ (R01528, EC 1.1.1.44). Catalysed by 6-phosphogluconate dehydrogenase: Isova_0003, Isova_1756.
* 6-Phospho-D-gluconate <=> D-Ribulose 5-phosphate. 6-Phospho-D-gluconate + NAD+ <=> D-Ribulose 5-phosphate + CO2 + NADH + H+ (R10221, EC 1.1.1.343). Catalysed by 6-phosphogluconate dehydrogenase: Isova_0003, Isova_1756.
* beta-D-Glucose 6-phosphate <=> D-Glucono-1,5-lactone 6-phosphate. beta-D-Glucose 6-phosphate + NAD+ <=> D-Glucono-1,5-lactone 6-phosphate + NADH + H+ (R10907, EC 1.1.1.363). Catalysed by glucose-6-phosphate 1-dehydrogenase: Isova_1494.
* alpha-D-Glucose 6-phosphate <=> beta-D-Fructose 6-phosphate (R02740, EC 5.3.1.9). Catalysed by glucose-6-phosphate isomerase: Isova_2819.
* alpha-D-Glucose 6-phosphate <=> D-Fructose 6-phosphate (R13199, EC 5.3.1.9). Catalysed by glucose-6-phosphate isomerase: Isova_2819.
* D-Glucose 1-phosphate <=> D-Glucose 6-phosphate (R08639, EC 5.4.2.2). Catalysed by phosphoglucomutase: Isova_0234.
* D-Glucose 6-phosphate <=> D-Glucose. ATP + D-Glucose <=> ADP + D-Glucose 6-phosphate (R00299, EC 2.7.1.2). Catalysed by glucokinase: Isova_1817.
* D-Gluconic acid <=> 6-Phospho-D-gluconate. ATP + D-Gluconic acid <=> ADP + 6-Phospho-D-gluconate (R01737, EC 2.7.1.12). Catalysed by gluconokinase: Isova_0726, Isova_2540.
* D-Glucose 6-phosphate <=> D-Fructose 6-phosphate (R00771, EC 5.3.1.9). Catalysed by glucose-6-phosphate isomerase: Isova_2819.
* D-Glucose 6-phosphate <=> 1D-myo-Inositol 3-phosphate (R07324, EC 5.5.1.4). Catalysed by myo-inositol-1-phosphate synthase: Isova_2168, Isova_3002.
* 1D-myo-Inositol 3-phosphate <=> myo-Inositol. 1D-myo-Inositol 3-phosphate + H2O <=> myo-Inositol + Orthophosphate (R01187, EC 3.1.3.25). Catalysed by myo-inositol-1(or 4)-monophosphatase: Isova_1786.
* Starch <=> D-Glucose 1-phosphate. Starch + Orthophosphate <=> Amylose + D-Glucose 1-phosphate (R02111, EC 2.4.1.1). Catalysed by glycogen phosphorylase: Isova_1998; 4-alpha-glucanotransferase: Isova_1065.
* Starch <=> Maltose + Dextrin. Starch <=> Dextrin + Maltose (R02112, EC 3.2.1.1). Catalysed by maltose alpha-D-glucosyltransferase / alpha-amylase: Isova_0034, Isova_2244.
* Maltodextrin <=> Maltose. Maltodextrin + H2O <=> Maltose (R11262, EC 3.2.1.1). Catalysed by maltose alpha-D-glucosyltransferase / alpha-amylase: Isova_0034, Isova_2244.
* alpha,alpha-Trehalose <=> D-Glucose. alpha,alpha-Trehalose + H2O <=> 2 D-Glucose (R00010, EC 3.2.1.28). Catalysed by alpha,alpha-trehalase: Isova_2482.
* alpha,alpha-Trehalose <=> D-Glucose. alpha,alpha-Trehalose + Orthophosphate <=> D-Glucose + beta-D-Glucose 1-phosphate (R02727, EC 2.4.1.64). Catalysed by alpha,alpha-trehalose phosphorylase: Isova_2212.
* L-Homoserine <=> O-Succinyl-L-homoserine. Succinyl-CoA + L-Homoserine <=> CoA + O-Succinyl-L-homoserine (R01777, EC 2.3.1.46). Catalysed by homoserine O-acetyltransferase/O-succinyltransferase: Isova_2664.
* O-Succinyl-L-homoserine <=> Succinate + L-Cystathionine. O-Succinyl-L-homoserine + L-Cysteine <=> L-Cystathionine + Succinate (R03260, EC 2.5.1.48). Catalysed by cystathionine gamma-synthase: Isova_2102, Isova_2469.
* Succinate <=> Succinyl-CoA. ATP + Succinate + CoA <=> ADP + Orthophosphate + Succinyl-CoA (R00405, EC 6.2.1.5). Catalysed by succinyl-CoA synthetase alpha subunit: Isova_0762; succinyl-CoA synthetase beta subunit: Isova_0761.
* Succinate <=> Fumarate. Quinone + Succinate <=> Hydroquinone + Fumarate (R02164, EC 1.3.5.1). Catalysed by succinate dehydrogenase flavoprotein subunit: Isova_0959, Isova_1686; succinate dehydrogenase iron-sulfur subunit: Isova_0958, Isova_1685; succinate dehydrogenase cytochrome b subunit: Isova_0961; succinate dehydrogenase membrane anchor subunit: Isova_0960.
* L-Threonine <=> Glycine. L-Threonine <=> Glycine + Acetaldehyde (R00751, EC 4.1.2.48). Catalysed by threonine aldolase: Isova_0148.
* L-Threonine <=> 2-Oxobutanoate. L-Threonine <=> 2-Oxobutanoate + Ammonia (R00996, EC 4.3.1.19). Catalysed by threonine dehydratase: Isova_2467.
* Penicillin <=> 6-Aminopenicillanate. Penicillin + H2O <=> Carboxylate + 6-Aminopenicillanate (R02170, EC 3.5.1.11). Catalysed by penicillin G amidase: Isova_0625, Isova_2533.
* Penicillin <=> Penicilloic acid. Penicillin + H2O <=> Penicilloic acid (R06363, EC 3.5.2.6). Catalysed by beta-lactamase class A: Isova_2509.
* Fe-coproporphyrin III <=> Coproporphyrin III. Fe-coproporphyrin III + 2 H+ <=> Coproporphyrin III + Fe2+ (R11329, EC 4.99.1.9). Catalysed by protoporphyrin/coproporphyrin ferrochelatase: Isova_2453.
* Aminofructose 6-phosphate <=> Iminoerythrose 4-phosphate. Aminofructose 6-phosphate + D-Ribose 5-phosphate <=> Iminoerythrose 4-phosphate + Sedoheptulose 7-phosphate (R06590, EC 2.2.1.1). Catalysed by transketolase: Isova_0247, Isova_0248, Isova_1496, Isova_1730, Isova_1731.
* AMP <=> ADP. ATP + AMP <=> 2 ADP (R00127, EC 2.7.4.3). Catalysed by adenylate kinase: Isova_0678.
* IMP <=> 1-(5'-Phosphoribosyl)-5-formamido-4-imidazolecarboxamide. IMP + H2O <=> 1-(5'-Phosphoribosyl)-5-formamido-4-imidazolecarboxamide (R01127, EC 3.5.4.10). Catalysed by phosphoribosylaminoimidazolecarboxamide formyltransferase / IMP cyclohydrolase: Isova_0766.
* IMP <=> Xanthosine 5'-phosphate. IMP + NAD+ + H2O <=> Xanthosine 5'-phosphate + NADH + H+ (R01130, EC 1.1.1.205). Catalysed by IMP dehydrogenase: Isova_0718, Isova_0722.
* Xanthosine 5'-phosphate <=> Xanthine. Xanthosine 5'-phosphate + Diphosphate <=> Xanthine + 5-Phospho-alpha-D-ribose 1-diphosphate (R02142, EC 2.4.2.8). Catalysed by hypoxanthine phosphoribosyltransferase: Isova_2657.
* Xanthosine 5'-phosphate <=> Xanthosine. Xanthosine 5'-phosphate + H2O <=> Xanthosine + Orthophosphate (R02719, EC 3.1.3.5). Catalysed by 5'-nucleotidase: Isova_0346, Isova_2941; 5'-nucleotidase: Isova_0304; 5'/3'-nucleotidase: Isova_1438.
* Xanthosine <=> Xanthine. Xanthosine + Orthophosphate <=> Xanthine + alpha-D-Ribose 1-phosphate (R02297, EC 2.4.2.1). Catalysed by purine-nucleoside phosphorylase: Isova_0977.
* L-Asparagine <=> L-Aspartate. L-Asparagine + H2O <=> L-Aspartate + Ammonia (R00485, EC 3.5.1.1). Catalysed by L-asparaginase: Isova_0271.
* Sulfate <=> Adenylyl sulfate. ATP + Sulfate <=> Diphosphate + Adenylyl sulfate (R00529, EC 2.7.7.4). Catalysed by sulfate adenylyltransferase subunit 1: Isova_2377; sulfate adenylyltransferase subunit 2: Isova_2378; sulfate adenylyltransferase: Isova_2381.
* (S)-Lactate <=> Pyruvate. (S)-Lactate + NAD+ <=> Pyruvate + NADH + H+ (R00703, EC 1.1.1.27). Catalysed by L-lactate dehydrogenase: Isova_1262.
* Ethanol <=> Acetaldehyde. Ethanol + NAD+ <=> Acetaldehyde + NADH + H+ (R00754, EC 1.1.1.1). Catalysed by alcohol dehydrogenase, propanol-preferring: Isova_1110.
* 5-Phosphoribosylamine <=> 5-Phospho-alpha-D-ribose 1-diphosphate. 5-Phosphoribosylamine + Diphosphate + L-Glutamate <=> L-Glutamine + 5-Phospho-alpha-D-ribose 1-diphosphate + H2O (R01072, EC 2.4.2.14). Catalysed by amidophosphoribosyltransferase: Isova_0348.
* L-Leucine <=> 4-Methyl-2-oxopentanoate. L-Leucine + 2-Oxoglutarate <=> 4-Methyl-2-oxopentanoate + L-Glutamate (R01090, EC 2.6.1.42). Catalysed by branched-chain amino acid aminotransferase: Isova_1738, Isova_2177.
* Butanoyl-CoA <=> Crotonoyl-CoA. Butanoyl-CoA + FAD <=> FADH2 + Crotonoyl-CoA (R01175, EC 1.3.3.6). Catalysed by acyl-CoA oxidase: Isova_0336.
* alpha-D-Glucose <=> beta-D-Glucose (R01602, EC 5.1.3.3). Catalysed by aldose 1-epimerase: Isova_2331.
* beta-D-Glucose <=> beta-D-Glucose 6-phosphate. ATP + beta-D-Glucose <=> ADP + beta-D-Glucose 6-phosphate (R01600, EC 2.7.1.2). Catalysed by glucokinase: Isova_1817.
* beta-D-Glucose <=> beta-D-Glucose 6-phosphate. Polyphosphate + beta-D-Glucose <=> Polyphosphate + beta-D-Glucose 6-phosphate (R02187, EC 2.7.1.63). Catalysed by polyphosphate glucokinase: Isova_0687, Isova_1870.
* Apo-[acyl-carrier protein] <=> Acyl-carrier protein. CoA + Apo-[acyl-carrier protein] <=> Adenosine 3',5'-bisphosphate + Acyl-carrier protein (R01625, EC 2.7.8.7). Catalysed by holo-[acyl-carrier protein] synthase: Isova_0699.
* alpha-D-Glucose <=> alpha-D-Glucose 6-phosphate. ATP + alpha-D-Glucose <=> ADP + alpha-D-Glucose 6-phosphate (R01786, EC 2.7.1.2). Catalysed by glucokinase: Isova_1817.
* alpha-D-Glucose <=> alpha-D-Glucose 6-phosphate. Polyphosphate + alpha-D-Glucose <=> Polyphosphate + alpha-D-Glucose 6-phosphate (R02189, EC 2.7.1.63). Catalysed by polyphosphate glucokinase: Isova_0687, Isova_1870.
* N-Acetylornithine <=> N-Acetyl-L-glutamate 5-semialdehyde. N-Acetylornithine + 2-Oxoglutarate <=> N-Acetyl-L-glutamate 5-semialdehyde + L-Glutamate (R02283, EC 2.6.1.11). Catalysed by acetylornithine/N-succinyldiaminopimelate aminotransferase: Isova_1342.
* Prunasin <=> Mandelonitrile. Prunasin + H2O <=> Mandelonitrile + D-Glucose (R02558, EC 3.2.1.21). Catalysed by beta-glucosidase: Isova_1716, Isova_2295; beta-glucosidase: Isova_2287, Isova_2443.
* Prunasin <=> Amygdalin. Prunasin + D-Glucose <=> Amygdalin + H2O (R02985, EC 3.2.1.21). Catalysed by beta-glucosidase: Isova_1716, Isova_2295; beta-glucosidase: Isova_2287, Isova_2443.
* (S)-2-Methylbutanoyl-CoA <=> 2-Methylbut-2-enoyl-CoA. (S)-2-Methylbutanoyl-CoA + Acceptor <=> 2-Methylbut-2-enoyl-CoA + Reduced acceptor (R03172, EC 1.3.8.5). Catalysed by short-chain 2-methylacyl-CoA dehydrogenase: Isova_0521.
* Links (S)-2-Methylbutanoyl-CoA and CoA. (S)-2-Methylbutanoyl-CoA + Enzyme N6-(dihydrolipoyl)lysine <=> CoA + [Dihydrolipoyllysine-residue (2-methylpropanoyl)transferase] S-(2-methylbutanoyl)dihydrolipoyllysine (R03174, EC 2.3.1.168). Catalysed by 2-oxoisovalerate dehydrogenase E2 component (dihydrolipoyl transacylase): Isova_0255, Isova_0518.
* 5-Phosphoribosylamine <=> 5'-Phosphoribosylglycinamide. ATP + 5-Phosphoribosylamine + Glycine <=> ADP + Orthophosphate + 5'-Phosphoribosylglycinamide (R04144, EC 6.3.4.13). Catalysed by phosphoribosylamine---glycine ligase: Isova_0314.
* 5'-Phosphoribosylglycinamide <=> 5'-Phosphoribosyl-N-formylglycinamide. 10-Formyltetrahydrofolate + 5'-Phosphoribosylglycinamide <=> Tetrahydrofolate + 5'-Phosphoribosyl-N-formylglycinamide (R04325, EC 2.1.2.2). Catalysed by phosphoribosylglycinamide formyltransferase 1: Isova_0764.
* 5'-Phosphoribosyl-N-formylglycinamide <=> 2-(Formamido)-N1-(5'-phosphoribosyl)acetamidine. ATP + 5'-Phosphoribosyl-N-formylglycinamide + L-Glutamine + H2O <=> ADP + Orthophosphate + 2-(Formamido)-N1-(5'-phosphoribosyl)acetamidine + L-Glutamate (R04463, EC 6.3.5.3). Catalysed by phosphoribosylformylglycinamidine synthase subunit PurS: Isova_0319; phosphoribosylformylglycinamidine synthase subunit PurQ / glutaminase: Isova_0320; phosphoribosylformylglycinamidine synthase subunit PurL: Isova_0340.
* 2-(Formamido)-N1-(5'-phosphoribosyl)acetamidine <=> Aminoimidazole ribotide. ATP + 2-(Formamido)-N1-(5'-phosphoribosyl)acetamidine <=> ADP + Orthophosphate + Aminoimidazole ribotide (R04208, EC 6.3.3.1). Catalysed by phosphoribosylformylglycinamidine cyclo-ligase: Isova_0349.
* Aminoimidazole ribotide <=> 5-Carboxyamino-1-(5-phospho-D-ribosyl)imidazole. ATP + Aminoimidazole ribotide + HCO3- <=> ADP + Orthophosphate + 5-Carboxyamino-1-(5-phospho-D-ribosyl)imidazole (R07404, EC 6.3.4.18). Catalysed by 5-(carboxyamino)imidazole ribonucleotide synthase: Isova_2420.
* 5-Carboxyamino-1-(5-phospho-D-ribosyl)imidazole <=> 1-(5-Phospho-D-ribosyl)-5-amino-4-imidazolecarboxylate (R07405, EC 5.4.99.18). Catalysed by 5-(carboxyamino)imidazole ribonucleotide mutase: Isova_2419.
* 1-(5-Phospho-D-ribosyl)-5-amino-4-imidazolecarboxylate <=> 1-(5'-Phosphoribosyl)-5-amino-4-(N-succinocarboxamide)-imidazole. ATP + 1-(5-Phospho-D-ribosyl)-5-amino-4-imidazolecarboxylate + L-Aspartate <=> ADP + Orthophosphate + 1-(5'-Phosphoribosyl)-5-amino-4-(N-succinocarboxamide)-imidazole (R04591, EC 6.3.2.6). Catalysed by phosphoribosylaminoimidazole-succinocarboxamide synthase: Isova_0316.
* 1-(5'-Phosphoribosyl)-5-amino-4-(N-succinocarboxamide)-imidazole <=> 1-(5'-Phosphoribosyl)-5-amino-4-imidazolecarboxamide. 1-(5'-Phosphoribosyl)-5-amino-4-(N-succinocarboxamide)-imidazole <=> Fumarate + 1-(5'-Phosphoribosyl)-5-amino-4-imidazolecarboxamide (R04559, EC 4.3.2.2). Catalysed by adenylosuccinate lyase: Isova_0240.
* 1-(5'-Phosphoribosyl)-5-amino-4-imidazolecarboxamide <=> 1-(5'-Phosphoribosyl)-5-formamido-4-imidazolecarboxamide. 10-Formyltetrahydrofolate + 1-(5'-Phosphoribosyl)-5-amino-4-imidazolecarboxamide <=> Tetrahydrofolate + 1-(5'-Phosphoribosyl)-5-formamido-4-imidazolecarboxamide (R04560, EC 2.1.2.3). Catalysed by phosphoribosylaminoimidazolecarboxamide formyltransferase / IMP cyclohydrolase: Isova_0766.
* 2-Octaprenyl-6-methoxy-1,4-benzoquinone <=> 2-Octaprenyl-3-methyl-6-methoxy-1,4-benzoquinone. 2-Octaprenyl-6-methoxy-1,4-benzoquinone + S-Adenosyl-L-methionine <=> 2-Octaprenyl-3-methyl-6-methoxy-1,4-benzoquinone + S-Adenosyl-L-homocysteine (R04990). Catalysed by demethylmenaquinone methyltransferase / 2-methoxy-6-polyprenyl-1,4-benzoquinol methylase: Isova_0578.
* Very-long-chain acyl-CoA <=> Very-long-chain alpha-carboxyacyl-CoA. ATP + Very-long-chain acyl-CoA + HCO3- <=> ADP + Orthophosphate + Very-long-chain alpha-carboxyacyl-CoA (R13256, EC 6.4.1.-). Catalysed by acetyl-CoA/propionyl-CoA/long-chain acyl-CoA carboxylase, biotin carboxylase, biotin carboxyl carrier protein: Isova_0982; propionyl-CoA/long-chain acyl-CoA carboxylase carboxyl transferase subunit: Isova_0990.
* Bilirubin <=> Biliverdin. Bilirubin + Oxidised coenzyme F420-(gamma-Glu)n <=> Biliverdin + Reduced coenzyme F420-(gamma-Glu)n (R12481, EC 1.3.98.-). Catalysed by F420H(2)-dependent biliverdin reductase: Isova_1305.
* Links Very-long-chain acyl-[acyl-carrier protein] and Very-long-chain trans-2-enoyl-[acyl-carrier protein]. Very-long-chain acyl-[acyl-carrier protein] + NAD+ <=> Very-long-chain trans-2-enoyl-[acyl-carrier protein] + NADH + H+ (R13265, EC 1.3.1.118). Catalysed by meromycolic acid enoyl-[acyl-carrier protein] reductase: Isova_1381.
* UDP-glucose <=> D-Glucose 1-phosphate. UTP + D-Glucose 1-phosphate <=> Diphosphate + UDP-glucose (R00289, EC 2.7.7.9). Catalysed by UTP--glucose-1-phosphate uridylyltransferase: Isova_1531.
* D-Fructose <=> D-Fructose 6-phosphate. ATP + D-Fructose <=> ADP + D-Fructose 6-phosphate (R00760, EC 2.7.1.4). Catalysed by fructokinase: Isova_0905, Isova_2113, Isova_2122.
* Sucrose <=> D-Fructose. Sucrose + H2O <=> D-Fructose + D-Glucose (R00801, EC 3.2.1.20). Catalysed by alpha-glucosidase: Isova_1907, Isova_1943, Isova_1948, Isova_2421.
* UDP-glucose <=> alpha,alpha'-Trehalose 6-phosphate. UDP-glucose + alpha-D-Glucose 6-phosphate <=> UDP + alpha,alpha'-Trehalose 6-phosphate (R02737, EC 2.4.1.15). Catalysed by trehalose 6-phosphate synthase: Isova_2618.
* alpha,alpha'-Trehalose 6-phosphate <=> alpha,alpha-Trehalose. alpha,alpha'-Trehalose 6-phosphate + H2O <=> alpha,alpha-Trehalose + Orthophosphate (R02778, EC 3.1.3.12). Catalysed by trehalose 6-phosphate phosphatase: Isova_2619.
* (S)-3-Methyl-2-oxopentanoic acid + Enzyme N6-(lipoyl)lysine <=> [Dihydrolipoyllysine-residue (2-methylpropanoyl)transferase] S-(2-methylbutanoyl)dihydrolipoyllysine + CO2 (R04225, EC 1.2.4.4). Catalysed by 2-oxoisovalerate dehydrogenase E1 component subunit alpha: Isova_0253, Isova_0516; 2-oxoisovalerate dehydrogenase E1 component subunit beta: Isova_0254, Isova_0517.
* Enzyme N6-(dihydrolipoyl)lysine + NAD+ <=> Enzyme N6-(lipoyl)lysine + NADH + H+ (R07618, EC 1.8.1.4). Catalysed by dihydrolipoyl dehydrogenase: Isova_2133.
* Long-chain acyl-[acyl-carrier protein] + NAD+ <=> Long-chain trans-2-enoyl-[acyl-carrier protein] + NADH + H+ (R13261, EC 1.3.1.118). Catalysed by meromycolic acid enoyl-[acyl-carrier protein] reductase: Isova_1381.

Modules complete in this genome:
* Valine/isoleucine biosynthesis, pyruvate => valine / 2-oxobutanoate => isoleucine (M00019)
* Cysteine biosynthesis, serine => cysteine (M00021)
* C10-C20 isoprenoid biosynthesis, bacteria (M00364)
* C10-C20 isoprenoid biosynthesis, archaea (M00365)
* Histidine biosynthesis, PRPP => histidine (M00026)
* Glyoxylate cycle (M00012)
* Pantothenate biosynthesis, valine/L-aspartate => pantothenate (M00119)
* Threonine biosynthesis, aspartate => homoserine => threonine (M00018)
* C5 isoprenoid biosynthesis, non-mevalonate pathway (M00096)
* Leucine biosynthesis, 2-oxoisovalerate => 2-oxoisocaproate (M00432)
* Siroheme biosynthesis, glutamyl-tRNA => siroheme (M00846)
* dTDP-L-Rha biosynthesis, Glc-1P => dTDP-L-Rha (M00793)
* Ornithine-ammonia cycle (M00978)

Related pathways:
* Glycolysis / Gluconeogenesis; Citrate cycle (TCA cycle); Pentose phosphate pathway; Ascorbate and aldarate metabolism; Ubiquinone and other terpenoid-quinone biosynthesis; Arginine biosynthesis; Purine metabolism; Alanine, aspartate and glutamate metabolism; Glycine, serine and threonine metabolism; Monobactam biosynthesis; Cysteine and methionine metabolism; Valine, leucine and isoleucine degradation; Valine, leucine and isoleucine biosynthesis; Lysine biosynthesis; Penicillin and cephalosporin biosynthesis; Carbapenem biosynthesis; Histidine metabolism; Tryptophan metabolism; Phenylalanine, tyrosine and tryptophan biosynthesis; Novobiocin biosynthesis; Cyanoamino acid metabolism; Starch and sucrose metabolism; Streptomycin biosynthesis; Polyketide sugar unit biosynthesis; Acarbose and validamycin biosynthesis; Glycerophospholipid metabolism; alpha-Linolenic acid metabolism; Glyoxylate and dicarboxylate metabolism; Butanoate metabolism; Riboflavin metabolism; Pantothenate and CoA biosynthesis; Porphyrin metabolism; Terpenoid backbone biosynthesis; Biosynthesis of various plant secondary metabolites
